Cofactor and Prosthetic Group Biosynthesis in Marinobacter adhaerens HP15
Subsystem of Marinobacter-adhaerens-HP15-M9 (27410/course-materials), a genome-scale metabolic model of Marinobacter adhaerens HP15. It holds 135 reactions and 136 genes.
The model file names no subsystems; reactions are grouped by the subsystem or pathway that their identifiers have in BiGG, VMH, KEGG or MetaCyc, so a group may be only a fragment of its pathway.

1. 4-amino-4-deoxychorismate synthase, EC 2.6.1.85
   Chorismate + L-Glutamine -> 4-amino-4-deoxychorismate + L-Glutamate  (cytosol)
   Genes: pabB [WP_041645238_1]

2. 4-aminobenzoate synthase, EC 4.1.3.38
   4-amino-4-deoxychorismate -> 4-Aminobenzoate + H+ + Pyruvate  (cytosol)
   Genes: pabC [WP_014577541_1] or mltG [WP_041645306_1]

3. Dihydropteroate synthase, EC 2.5.1.15
   4-Aminobenzoate + 6-hydroxymethyl-dihydropterin pyrophosphate -> Dihydropteroate + Diphosphate  (cytosol)
   Genes: folP [WP_014578295_1]

4. Dihydrofolate synthase, EC 6.3.2.17
   ATP + Dihydropteroate + L-Glutamate -> ADP + 7,8-Dihydrofolate + H+ + Phosphate  (cytosol)
   Genes: folC [WP_014577184_1]

5. Dihydrofolate reductase, EC 1.5.1.3
   7,8-Dihydrofolate + H+ + NADPH <-> NADP+ + 5,6,7,8-Tetrahydrofolate  (cytosol)
   Genes: KQ249_RS07055 [WP_014576120_1] or folM [WP_014578851_1]

6. 1-deoxy-D-xylulose 5-phosphate synthase, EC 2.2.1.7
   Glyceraldehyde 3-phosphate + H+ + Pyruvate -> CO2 + 1-deoxy-D-xylulose 5-phosphate  (cytosol)
   Genes: dxs [WP_014576114_1]

7. 1-deoxy-D-xylulose reductoisomerase, EC 1.1.1.267
   1-deoxy-D-xylulose 5-phosphate + H+ + NADPH -> 2-C-methyl-D-erythritol 4-phosphate + NADP+  (cytosol)
   Genes: ispC [WP_014576633_1]

8. 2-C-methyl-D-erythritol 4-phosphate cytidylyltransferase, EC 2.7.7.60
   2-C-methyl-D-erythritol 4-phosphate + CTP + H+ -> 4-(cytidine 5'-diphospho)-2-C-methyl-D-erythritol + Diphosphate  (cytosol)
   Genes: ispD [WP_014576714_1]

9. 4-(cytidine 5'-diphospho)-2-C-methyl-D-erythritol kinase, EC 2.7.1.148
   4-(cytidine 5'-diphospho)-2-C-methyl-D-erythritol + ATP -> 2-phospho-4-(cytidine 5'-diphospho)-2-C-methyl-D-erythritol + ADP + H+  (cytosol)
   Genes: ispE [WP_014576225_1]

10. 2-C-methyl-D-erythritol 2,4-cyclodiphosphate synthase, EC 4.6.1.12
   2-phospho-4-(cytidine 5'-diphospho)-2-C-methyl-D-erythritol -> 2-C-methyl-D-erythritol 2,4-cyclodiphosphate + CMP  (cytosol)
   Genes: ispF [WP_014576715_1]

11. 2C-methyl-D-erythritol 2,4 cyclodiphosphate dehydratase
   2-C-methyl-D-erythritol 2,4-cyclodiphosphate + NADH -> 1-hydroxy-2-methyl-2-(E)-butenyl 4-diphosphate + H2O + NAD+  (cytosol)
   Genes: ispG [WP_008174332_1] or KQ249_RS03640 [WP_014579192_1]

12. 1-hydroxy-2-methyl-2-(E)-butenyl 4-diphosphate reductase (dmpp), EC 1.17.1.2
   H+ + 1-hydroxy-2-methyl-2-(E)-butenyl 4-diphosphate + NADH -> Dimethylallyl diphosphate + H2O + NAD+  (cytosol)
   Genes: rpsA [WP_014576794_1]

13. Dimethylallyltranstransferase, EC 2.5.1.1
   Dimethylallyl diphosphate + Isopentenyl diphosphate -> Geranyl diphosphate + Diphosphate  (cytosol)
   Genes: ispA [WP_014576115_1]

14. Geranyltranstransferase, EC 2.5.1.10
   Geranyl diphosphate + Isopentenyl diphosphate -> Farnesyl diphosphate + Diphosphate  (cytosol)
   Genes: ispA [WP_014576115_1]

15. Heme O synthase, EC 2.5.1.-
   Farnesyl diphosphate + H2O + Protoheme -> Heme O + Diphosphate  (cytosol)
   Genes: cyoE [WP_014578909_1]

16. Octaprenyl pyrophosphate synthase, EC 2.5.1.90
   Farnesyl diphosphate + 5 Isopentenyl diphosphate -> All-trans-Octaprenyl diphosphate + 5 Diphosphate  (cytosol)
   Genes: ispB [WP_014576052_1]

17. 1,4-dihydroxy-2-naphthoate octaprenyltransferase
   1,4-Dihydroxy-2-naphthoate + All-trans-Octaprenyl diphosphate -> 2-Demethylmenaquinone 8 + CO2 + H+ + Diphosphate  (cytosol)
   Genes: KQ249_RS01185 [WP_014578728_1]

18. S-adenosylmethione:2-demethylmenaquinone methyltransferase
   2-Demethylmenaquinone 8 + S-Adenosyl-L-methionine -> S-Adenosyl-L-homocysteine + H+ + Menaquinone 8  (cytosol)
   Genes: rraA [WP_008174943_1] or ubiE [WP_014578401_1]

19. 1,4-dihydroxy-2-naphthoate octaprenyltransferase, EC 2.5.1.74
   1,4-Dihydroxy-2-naphthoate + H+ + All-trans-Octaprenyl diphosphate -> 2-Demethylmenaquinol 8 + CO2 + Diphosphate  (cytosol)
   Genes: KQ249_RS07210 [WP_014576138_1] or KQ249_RS01185 [WP_014578728_1]

20. S-adenosylmethione:2-demthylmenaquinole methyltransferase (menaquinone 8), EC 2.1.1.163
   2-Demethylmenaquinol 8 + S-Adenosyl-L-methionine -> S-Adenosyl-L-homocysteine + H+ + Menaquinol 8  (cytosol)
   Genes: ubiE [WP_014578401_1] or KQ249_RS12870 [WP_041646210_1]

21. Hydroxybenzoate octaprenyltransferase, EC 2.5.1.39
   4-Hydroxybenzoate + All-trans-Octaprenyl diphosphate -> 3-Octaprenyl-4-hydroxybenzoate + Diphosphate  (cytosol)
   Genes: ubiA [WP_008173537_1]

22. Octaprenyl-hydroxybenzoate decarboxylase, EC 4.1.1.98
   3-Octaprenyl-4-hydroxybenzoate + H+ -> 2-Octaprenylphenol + CO2  (cytosol)
   Genes: ubiD [WP_014575846_1]

23. 2-Octaprenylphenol hydroxylase
   2-Octaprenylphenol + 0.5 O2 -> 2-Octaprenyl-6-hydroxyphenol  (cytosol)
   Genes: ubiB [WP_014578403_1]

24. Undecaprenyl diphosphate synthase, EC 2.5.1, 2.5.1.31, 2.5.1.
   Farnesyl diphosphate + 8 Isopentenyl diphosphate -> 8 Diphosphate + Undecaprenyl diphosphate  (cytosol)
   Genes: uppS [WP_014576631_1]

25. 1-hydroxy-2-methyl-2-(E)-butenyl 4-diphosphate reductase (ipdp), EC 1.17.1.2
   H+ + 1-hydroxy-2-methyl-2-(E)-butenyl 4-diphosphate + NADH -> H2O + Isopentenyl diphosphate + NAD+  (cytosol)
   Genes: ispH [WP_014576061_1] or rpsA [WP_014576794_1]

26. 2C-methyl-D-erythritol 2,4 cyclodiphosphate dehydratase
   2-C-methyl-D-erythritol 2,4-cyclodiphosphate + 2 Flavodoxin reduced + H+ -> 2 Flavodoxin semi oxidized + 1-hydroxy-2-methyl-2-(E)-butenyl 4-diphosphate + H2O  (cytosol)
   Genes: ispG [WP_008174332_1]

27. Pyridoxine 5'-phosphate synthase
   1-deoxy-D-xylulose 5-phosphate + NAD+ + O-Phospho-4-hydroxy-L-threonine -> CO2 + H+ + 2 H2O + NADH + Pyridoxine 5'-phosphate + Phosphate  (cytosol)
   Genes: pdxA [WP_014578478_1] or (pdxJ [WP_014576288_1] and pdxA [WP_014578478_1])

28. Pyridoxine 5'-phosphate oxidase, EC 1.4.3.5
   O2 + Pyridoxine 5'-phosphate -> Hydrogen peroxide + Pyridoxal 5'-phosphate  (cytosol)
   Genes: pdxH [WP_008176900_1] or KQ249_RS16655 [WP_041645385_1]

29. D-alanine transaminase
   D-Alanine + Pyridoxal 5'-phosphate -> Pyridoxamine 5'-phosphate + Pyruvate  (cytosol)
   Genes: glyA [WP_014576041_1] or ltaE [WP_014578055_1] or (glyA [WP_014576041_1] and ltaE [WP_014578055_1])

30. Pyridoxamine 5'-phosphate oxidase, EC 1.4.3.5
   H2O + O2 + Pyridoxamine 5'-phosphate -> Hydrogen peroxide + Ammonium + Pyridoxal 5'-phosphate  (cytosol)
   Genes: pdxH [WP_008176900_1] or KQ249_RS16655 [WP_041645385_1]

31. Alanine transaminase
   L-Alanine + Pyridoxal 5'-phosphate -> Pyridoxamine 5'-phosphate + Pyruvate  (cytosol)
   Genes: glyA [WP_014576041_1] or ltaE [WP_014578055_1] or (glyA [WP_014576041_1] and ltaE [WP_014578055_1])

32. Thiazole phosphate synthesis
   ATP + Dehydroglycine + 1-deoxy-D-xylulose 5-phosphate + H+ + IscS with bound sulfur + NADPH -> 4-Methyl-5-(2-phosphoethyl)-thiazole + AMP + CO2 + 2 H2O + IscS sulfur acceptor protein + NADP+ + Diphosphate  (cytosol)
   Genes: thiS [WP_008173362_1] or KQ249_RS11605 [WP_008174323_1] or (KQ249_RS11605 [WP_008174323_1] and thiI [WP_041645701_1])

33. Thiamine-phosphate diphosphorylase, EC 2.5.1.3
   2-Methyl-4-amino-5-hydroxymethylpyrimidine diphosphate + 4-Methyl-5-(2-phosphoethyl)-thiazole + H+ -> Diphosphate + Thiamin monophosphate  (cytosol)
   Genes: thiE [WP_014575936_1]

34. Thiamine-phosphate kinase, EC 2.7.4.16
   ATP + Thiamin monophosphate -> ADP + Thiamine diphosphate  (cytosol)
   Genes: thiL [WP_014576045_1] or thiI [WP_041645701_1]

35. Thiamin pyrophosphatase, EC 3.6.1.15
   H2O + Thiamine diphosphate -> H+ + Phosphate + Thiamin monophosphate  (cytosol)
   Genes: KQ249_RS14550 [WP_041645280_1]

36. ISC Cysteine desulfuration
   L-Cysteine + IscS sulfur acceptor protein -> L-Alanine + IscS with bound sulfur  (cytosol)
   Genes: KQ249_RS11605 [WP_008174323_1]

37. ISC [2Fe-2S] regeneration
   [2Fe-1S] desulfurated iron-sulfur cluster + IscS with bound sulfur + IscU scaffold protein -> 4 H+ + IscS sulfur acceptor protein + IscU with bound [2Fe-2S] cluster  (cytosol)
   Genes: KQ249_RS11605 [WP_008174323_1]

38. ISC [2Fe-2S] Transfer
   4 H+ + IscU with bound [2Fe-2S] cluster -> [2Fe-2S] iron-sulfur cluster + IscU scaffold protein  (cytosol)

39. Biotin synthase
   [2Fe-2S] iron-sulfur cluster + S-Adenosyl-L-methionine + Dethiobiotin -> [2Fe-1S] desulfurated iron-sulfur cluster + Biotin + 5'-Deoxyadenosine + H+ + L-Methionine  (cytosol)
   Genes: bioB [WP_008170083_1]

40. SUF [2Fe-2S] regeneration
   [2Fe-1S] desulfurated iron-sulfur cluster + ATP + H2O + SufBCD scaffold complex + SufSE with bound sulfur -> ADP + 5 H+ + Phosphate + SufBCD with bound [2Fe-2S] cluster + SufSE sulfur acceptor complex  (cytosol)
   Genes: (KQ249_RS19030 [WP_008169334_1] and sufD [WP_008169342_1] and sufC [WP_008169344_1]) or (KQ249_RS19030 [WP_008169334_1] and sufD [WP_008169342_1] and sufC [WP_008169344_1] and sufB [WP_008169346_1]) or (KQ249_RS19030 [WP_008169334_1] and sufD [WP_008169342_1] and sufC [WP_008169344_1] and KQ249_RS19015 [WP_014578230_1]) or (KQ249_RS19030 [WP_008169334_1] and sufD [WP_008169342_1] and sufC [WP_008169344_1] and sufB [WP_008169346_1] and KQ249_RS19015 [WP_014578230_1])

41. SUF [2Fe-2S] Synthesis II
   ATP + FADH2 + 2 Fe2+ + H2O + SufBCD with bound [2Fe-2S] cluster + 2 SufSE with bound sulfur -> ADP + FAD + 7 H+ + Phosphate + SufBCD with two bound [2Fe-2S] clusters + 2 SufSE sulfur acceptor complex  (cytosol)
   Genes: (KQ249_RS19030 [WP_008169334_1] and sufD [WP_008169342_1] and sufC [WP_008169344_1]) or (KQ249_RS19030 [WP_008169334_1] and sufD [WP_008169342_1] and sufC [WP_008169344_1] and sufB [WP_008169346_1]) or (KQ249_RS19030 [WP_008169334_1] and sufD [WP_008169342_1] and sufC [WP_008169344_1] and KQ249_RS19015 [WP_014578230_1]) or (KQ249_RS19030 [WP_008169334_1] and sufD [WP_008169342_1] and sufC [WP_008169344_1] and sufB [WP_008169346_1] and KQ249_RS19015 [WP_014578230_1])

42. SUF [4Fe-4S] Reduction
   FADH2 + 2 H+ + SufBCD with two bound [2Fe-2S] clusters -> FAD + SufBCD with bound [4Fe-4S] cluster  (cytosol)
   Genes: (sufD [WP_008169342_1] and sufC [WP_008169344_1]) or (sufD [WP_008169342_1] and sufC [WP_008169344_1] and sufB [WP_008169346_1])

43. SUF [4Fe-4S] Transfer
   4 H+ + SufBCD with bound [4Fe-4S] cluster -> [4Fe-4S] iron-sulfur cluster + SufBCD scaffold complex  (cytosol)
   Genes: KQ249_RS19020 [WP_008169339_1] and sufD [WP_008169342_1] and sufC [WP_008169344_1] and sufB [WP_008169346_1]

44. Lipoate synthase
   [4Fe-4S] iron-sulfur cluster + 2 S-Adenosyl-L-methionine + H+ + NAD+ + Octanoate (protein bound) -> [2Fe-2S] iron-sulfur cluster + 2 5'-Deoxyadenosine + 2 Fe2+ + Lipoate (protein bound) + 2 L-Methionine + NADH  (cytosol)
   Genes: lipA [WP_014576159_1]

45. 5'-deoxyadenosine nuclosidase
   5'-Deoxyadenosine + H2O -> 5'-deoxyribose + Adenine  (cytosol)

46. Ferrochelatase, EC 4.99.1.1
   Fe2+ + Protoporphyrin -> 2 H+ + Protoheme  (cytosol)
   Genes: hemH [WP_014577152_1]

47. Sirohydrochlorin ferrochelatase, EC 4.99.1.4
   Fe2+ + Sirohydrochlorin -> 3 H+ + Siroheme  (cytosol)
   Genes: WP_014577176.1

48. SUF Cysteine desulfuration
   L-Cysteine + SufSE sulfur acceptor complex -> L-Alanine + SufSE with bound sulfur  (cytosol)
   Genes: KQ249_RS19030 [WP_008169334_1] or (KQ249_RS19030 [WP_008169334_1] and KQ249_RS19015 [WP_014578230_1])

49. SUF [2Fe-2S] Transfer
   4 H+ + SufBCD with bound [2Fe-2S] cluster -> [2Fe-2S] iron-sulfur cluster + SufBCD scaffold complex  (cytosol)
   Genes: KQ249_RS19020 [WP_008169339_1] and sufD [WP_008169342_1] and sufC [WP_008169344_1] and sufB [WP_008169346_1]

50. Biotin synthase, EC 2.8.1.6
   Dethiobiotin + 2 Sulfur <-> Biotin + Hydrogen sulfide  (cytosol)

51. MoaD sulfuration (nadh, assumed)
   IscS with bound sulfur + MoaD Protein with bound AMP + NADH -> AMP + IscS sulfur acceptor protein + MoaD Protein with thiocarboxylate + NAD+  (cytosol)
   Genes: KQ249_RS11605 [WP_008174323_1] and KQ249_RS05230 [WP_041644897_1]

52. Molybdopterin synthase
   Cyclic pyranopterin monophosphate + Cu2+ + 2 MoaD Protein with thiocarboxylate -> 5 H+ + 2 MoaD Protein with carboxylate + Molybdopterin  (cytosol)
   Genes: KQ249_RS05225 [WP_014575841_1] and KQ249_RS05230 [WP_041644897_1]

53. Molybdopterin synthase sulfurylase
   ATP + H+ + MoaD Protein with carboxylate -> MoaD Protein with bound AMP + Diphosphate  (cytosol)
   Genes: KQ249_RS07720 [WP_041644995_1]

54. Molybdopterin adenylyltransferase, EC 2.7.7.75
   ATP + H+ + Molybdopterin -> Adenylated molybdopterin + Diphosphate  (cytosol)
   Genes: moaB [WP_014575844_1]

55. Bis-molybdenum cofactor synthase
   Molybdenum cofactor + Adenylated molybdopterin -> AMP + Bis-molybdenum cofactor + Cu2+  (cytosol)
   Genes: KQ249_RS05235 [WP_014575843_1]

56. Bis-molybdopterin guanine dinucleotide synthase (single GDP)
   Bis-molybdenum cofactor + GTP + H+ -> Bis-molybdopterin mono-guanine dinucleotide + Diphosphate  (cytosol)
   Genes: mobB [WP_014579236_1] or mobA [WP_014579237_1] or fdhD [WP_014579238_1] or (mobB [WP_014579236_1] and mobA [WP_014579237_1])

57. Bis-molybdopterin guanine dinucleotide synthase
   Bis-molybdopterin mono-guanine dinucleotide + GTP + H+ -> Bis-molybdopterin guanine dinucleotide + Diphosphate  (cytosol)
   Genes: mobB [WP_014579236_1] or mobA [WP_014579237_1] or fdhD [WP_014579238_1] or (mobB [WP_014579236_1] and mobA [WP_014579237_1])

58. Molybdenum cofactor synthase
   2 H+ + Molybdate + Adenylated molybdopterin -> AMP + Cu2+ + H2O + Molybdenum cofactor  (cytosol)
   Genes: KQ249_RS05235 [WP_014575843_1]

59. Gamma-glutamylcysteine synthetase, EC 6.3.2.2
   ATP + L-Cysteine + L-Glutamate -> ADP + Gamma-L-Glutamyl-L-cysteine + H+ + Phosphate  (cytosol)
   Genes: gshA [WP_014575832_1]

60. Glutathione synthetase, EC 6.3.2.3
   ATP + Gamma-L-Glutamyl-L-cysteine + Glycine -> ADP + Reduced glutathione + H+ + Phosphate  (cytosol)
   Genes: gshB [WP_014578672_1]

61. Formaldehyde glutathione ligase (spontaneous), EC 4.4.1.22
   Formaldehyde + Reduced glutathione <-> Hydroxymethylglutathione  (cytosol)
   Genes: none (spontaneous)

62. Formaldehyde dehydrogenase, EC 1.1.1, 1.1.1.284
   Hydroxymethylglutathione + NAD+ <-> S-Formylglutathione + H+ + NADH  (cytosol)
   Genes: KQ249_RS03320 [WP_014579132_1]

63. S-Formylglutathione hydralase, EC 3.1.2.12
   S-Formylglutathione + H2O -> Formate + Reduced glutathione + H+  (cytosol)
   Genes: fghA [WP_014579028_1]

64. Glutathione oxidoreductase, EC 1.8.1.7
   Oxidized glutathione + H+ + NADPH <-> 2 Reduced glutathione + NADP+  (cytosol)
   Genes: gorA [WP_014576997_1] or KQ249_RS20270 [WP_014578459_1]

65. Glutamyl-tRNA synthetase, EC 6.1.1.24
   ATP + L-Glutamate + TRNA (Glu) -> AMP + L-Glutamyl-tRNA(Glu) + Diphosphate  (cytosol)
   Genes: gluQRS [WP_014575919_1] or gltX [WP_041645313_1]

66. Glutamyl-tRNA reductase, EC 1.2.1.70
   L-Glutamyl-tRNA(Glu) + H+ + NADPH -> L-Glutamate 1-semialdehyde + NADP+ + TRNA (Glu)  (cytosol)
   Genes: hemA [WP_008176344_1]

67. Glutamate-1-semialdehyde aminotransferase, EC 5.4.3.8
   L-Glutamate 1-semialdehyde <-> 5-Amino-4-oxopentanoate  (cytosol)
   Genes: hemL [WP_014575935_1]

68. Porphobilinogen synthase, EC 4.2.1.24
   2 5-Amino-4-oxopentanoate -> H+ + 2 H2O + Porphobilinogen  (cytosol)
   Genes: hemB [WP_014578521_1]

69. Hydroxymethylbilane synthase, EC 4.3.1.8
   H2O + 4 Porphobilinogen -> Hydroxymethylbilane + 4 Ammonium  (cytosol)
   Genes: hemC [WP_014575851_1]

70. Uroporphyrinogen-III synthase, EC 4.2.1.75
   Hydroxymethylbilane -> H2O + Uroporphyrinogen III  (cytosol)
   Genes: KQ249_RS05270 [WP_014575850_1]

71. Uroporphyrinogen methyltransferase, EC 2.1.1.107
   2 S-Adenosyl-L-methionine + Uroporphyrinogen III -> 2 S-Adenosyl-L-homocysteine + Dihydrosirohydrochlorin + H+  (cytosol)
   Genes: KQ249_RS05265 [WP_014575849_1] or WP_014577176.1

72. Sirohydrochlorin dehydrogenase (NAD), EC 1.3.1.76
   Dihydrosirohydrochlorin + NAD+ -> H+ + NADH + Sirohydrochlorin  (cytosol)
   Genes: WP_014577176.1

73. Uroporphyrinogen decarboxylase (uroporphyrinogen III), EC 4.1.1.37
   4 H+ + Uroporphyrinogen III -> 4 CO2 + Coproporphyrinogen III  (cytosol)
   Genes: hemE [WP_014576035_1]

74. Coproporphyrinogen oxidase (O2 required), EC 1.3.3.3
   Coproporphyrinogen III + 2 H+ + O2 -> 2 CO2 + 2 H2O + Protoporphyrinogen IX  (cytosol)
   Genes: KQ249_RS12945 [WP_014577135_1]

75. Protoporphyrinogen oxidase (aerobic), EC 1.3.3.4
   1.5 O2 + Protoporphyrinogen IX -> 3 H2O + Protoporphyrin  (cytosol)
   Genes: hemJ [WP_008173152_1] or prmB [WP_014577196_1]

76. Oxygen Independent coproporphyrinogen-III oxidase, EC 1.3.99.22
   2 S-Adenosyl-L-methionine + Coproporphyrinogen III -> 2 CO2 + 2 5'-Deoxyadenosine + 2 L-Methionine + Protoporphyrinogen IX  (cytosol)
   Genes: hemN [WP_014578200_1] or WP_169702201.1

77. O-Phospho-4-hydroxy-L-threonine:2-oxoglutarate aminotransferase, EC 2.6.1.52
   L-Glutamate + 2-Oxo-3-hydroxy-4-phosphobutanoate <-> 2-Oxoglutarate + O-Phospho-4-hydroxy-L-threonine  (cytosol)
   Genes: serC [WP_041645155_1]

78. 4-Hydroxy-L-threonine synthase, EC 4.2.3.1
   H2O + O-Phospho-4-hydroxy-L-threonine -> 4-Hydroxy-L-threonine + Phosphate  (cytosol)
   Genes: thrC [WP_014576270_1]

79. 4-Hydroxy-L-threonine kinase, EC 2.7.1
   4-Hydroxy-L-threonine + ATP -> ADP + H+ + O-Phospho-4-hydroxy-L-threonine  (cytosol)

80. 4-amino-2-methyl-5-phosphomethylpyrimidine synthetase
   5-amino-1-(5-phospho-D-ribosyl)imidazole + H2O + NAD+ -> 4-Amino-2-methyl-5-phosphomethylpyrimidine + 2 Formate + 3 H+ + NADH  (cytosol)
   Genes: thiC [WP_041644939_1]

81. Phosphomethylpyrimidine kinase, EC 2.7.4.7
   4-Amino-2-methyl-5-phosphomethylpyrimidine + ATP -> 2-Methyl-4-amino-5-hydroxymethylpyrimidine diphosphate + ADP  (cytosol)
   Genes: thiE [WP_014575936_1] or thiD [WP_081449807_1]

82. 2-Methyl-4-amino-5-hydroxymethylpyrimidine diphosphatase
   2-Methyl-4-amino-5-hydroxymethylpyrimidine diphosphate + H2O -> 4-Amino-2-methyl-5-phosphomethylpyrimidine + H+ + Phosphate  (cytosol)
   Genes: KQ249_RS14550 [WP_041645280_1]

83. Aspartate 1-decarboxylase, EC 4.1.1.15
   L-Aspartate + H+ -> Beta-Alanine + CO2  (cytosol)
   Genes: panP [WP_014578527_1]

84. Pantothenate synthase, EC 6.3.2.1
   Beta-Alanine + ATP + (R)-Pantoate -> AMP + H+ + (R)-Pantothenate + Diphosphate  (cytosol)
   Genes: panC [WP_014575915_1]

85. Pantothenate kinase, EC 2.7.1.33
   ATP + (R)-Pantothenate -> D-4'-Phosphopantothenate + ADP + H+  (cytosol)
   Genes: KQ249_RS05910 [WP_014575949_1]

86. L-aspartate oxidase, EC 1.4.3.16
   L-Aspartate + O2 -> H+ + Hydrogen peroxide + Iminoaspartate  (cytosol)
   Genes: WP_014576279.1

87. Quinolinate synthase, EC 2.5.1.72
   Dihydroxyacetone phosphate + Iminoaspartate -> 2 H2O + Phosphate + Quinolinate  (cytosol)
   Genes: nadA [WP_014577384_1]

88. Nicotinate-nucleotide diphosphorylase (carboxylating), EC 2.4.2.19
   2 H+ + 5-Phospho-alpha-D-ribose 1-diphosphate + Quinolinate -> CO2 + Nicotinate D-ribonucleotide + Diphosphate  (cytosol)
   Genes: nadC [WP_014576738_1]

89. Biotin synthase (ala-L producing)
   L-Cysteine + Dethiobiotin -> L-Alanine + Biotin + 2 H+  (cytosol)
   Genes: bioB [WP_008170083_1]

90. Biotin synthase, EC 2.8.1.6
   S-Adenosyl-L-methionine + Dethiobiotin + Sulfur -> Biotin + 5'-Deoxyadenosine + H+ + L-Methionine  (cytosol)
   Genes: bioB [WP_008170083_1]

91. Chorismate pyruvate lyase, EC 4.1.3.40
   Chorismate -> 4-Hydroxybenzoate + Pyruvate  (cytosol)
   Genes: KQ249_RS00105 [WP_014578535_1]

92. Cyclic pyranopterin monophosphate synthase, EC 4.1.99.18
   GTP + H2O -> Cyclic pyranopterin monophosphate + Diphosphate  (cytosol)
   Genes: moaA [WP_014578199_1] or (moaC [WP_008176486_1] and pqqE [WP_014578347_1])

93. 3,4-Dihydroxy-2-butanone-4-phosphate synthase, EC 4.1.99.12
   D-Ribulose 5-phosphate -> 3,4-dihydroxy-2-butanone 4-phosphate + Formate + H+  (cytosol)
   Genes: ribBA [WP_014576044_1]

94. Riboflavin synthase, EC 2.5.1.78
   4-(1-D-Ribitylamino)-5-aminouracil + 3,4-dihydroxy-2-butanone 4-phosphate -> 6,7-Dimethyl-8-(1-D-ribityl)lumazine + 2 H2O + Phosphate  (cytosol)
   Genes: ribH [WP_008170762_1] or KQ249_RS15460 [WP_014577581_1]

95. Riboflavin synthase, EC 2.5.1.9
   2 6,7-Dimethyl-8-(1-D-ribityl)lumazine -> 4-(1-D-Ribitylamino)-5-aminouracil + Riboflavin  (cytosol)

96. Flavin reductase, EC 1.5.1.41
   H+ + NADPH + Riboflavin -> NADP+ + Reduced riboflavin  (cytosol)
   Genes: KQ249_RS17825 [WP_014578012_1] or KQ249_RS05255 [WP_041644898_1]

97. Flavin reductase (NAD), EC 1.5.1.41
   H+ + NADH + Riboflavin -> NAD+ + Reduced riboflavin  (cytosol)
   Genes: KQ249_RS17825 [WP_014578012_1] or KQ249_RS05255 [WP_041644898_1]

98. Riboflavin kinase, EC 2.7.1.26
   ATP + Riboflavin -> ADP + FMN + H+  (cytosol)
   Genes: ribF [WP_014576057_1]

99. FMN adenylyltransferase, EC 2.7.7.2
   ATP + FMN + H+ -> FAD + Diphosphate  (cytosol)
   Genes: ribF [WP_014576057_1]

100. FMN reductase, EC 1.5.1.42
   FMN + H+ + NADH -> Reduced FMN + NAD+  (cytosol)
   Genes: KQ249_RS17360 [WP_014577926_1] or KQ249_RS05255 [WP_041644898_1]

101. FMN reductase, EC 1.5.1.39
   FMN + H+ + NADPH -> Reduced FMN + NADP+  (cytosol)
   Genes: KQ249_RS05255 [WP_041644898_1]

102. Erythrose 4-phosphate dehydrogenase, EC 1.2.1.72
   D-Erythrose 4-phosphate + H2O + NAD+ <-> 4-Phospho-D-erythronate + 2 H+ + NADH  (cytosol)
   Genes: gap [WP_014578164_1] or KQ249_RS00335 [WP_014578578_1]

103. Erythronate 4-phosphate (4per) dehydrogenase, EC 1.1.1.290
   4-Phospho-D-erythronate + NAD+ <-> H+ + NADH + 2-Oxo-3-hydroxy-4-phosphobutanoate  (cytosol)
   Genes: pdxB [WP_014577440_1]

104. FAD reductase, EC 1.5.1.45
   FAD + H+ + NADH -> FADH2 + NAD+  (cytosol)
   Genes: KQ249_RS05255 [WP_041644898_1]

105. Fe(III) reduction
   FADH2 + 2 Fe3+ -> FAD + 2 Fe2+ + 2 H+  (cytosol)
   Genes: KQ249_RS05255 [WP_041644898_1]

106. Glutathione hydralase (periplasmic), EC 3.4.19, 3.4.19.13
   Reduced glutathione + H2O -> Cys-Gly + L-Glutamate  (periplasm)
   Genes: ggt [WP_014576786_1]

107. GTP cyclohydrolase I, EC 3.5.4.16
   GTP + H2O -> 2-Amino-4-hydroxy-6-(erythro-1,2,3-trihydroxypropyl)dihydropteridine triphosphate + Formate + H+  (cytosol)
   Genes: WP_169702200.1

108. Dihydroneopterin triphosphate pyrophosphatase, EC 3.6.1.67
   2-Amino-4-hydroxy-6-(erythro-1,2,3-trihydroxypropyl)dihydropteridine triphosphate + H2O -> Dihydroneopterin monophosphate + H+ + Diphosphate  (cytosol)
   Genes: KQ249_RS04600 [WP_014575728_1] or KQ249_RS07005 [WP_014576113_1] or recQ [WP_014577099_1] or KQ249_RS14690 [WP_014577455_1] or KQ249_RS06435 [WP_041644941_1]

109. Dihydroneopterin monophosphate dephosphorylase, EC 3.6.1.-
   Dihydroneopterin monophosphate + H2O -> Dihydroneopterin + Phosphate  (cytosol)
   Genes: KQ249_RS04600 [WP_014575728_1] or recQ [WP_014577099_1] or KQ249_RS14690 [WP_014577455_1] or KQ249_RS06435 [WP_041644941_1]

110. Dihydroneopterin aldolase reversible, EC 4.1.2.25
   Dihydroneopterin <-> 6-hydroxymethyl dihydropterin + Glycolaldehyde  (cytosol)
   Genes: folB [WP_041644908_1]

111. 6-hydroxymethyl-dihydropterin pyrophosphokinase, EC 2.7.6.3
   6-hydroxymethyl dihydropterin + ATP -> 6-hydroxymethyl-dihydropterin pyrophosphate + AMP + H+  (cytosol)
   Genes: folK [WP_008169659_1] or WP_169702202.1

112. GTP cyclohydrolase II (25drapp), EC 3.5.4.25
   GTP + 3 H2O -> 2,5-Diamino-6-(ribosylamino)-4-(3H)-pyrimidinone 5'-phosphate + Formate + 2 H+ + Diphosphate  (cytosol)
   Genes: ribA [WP_008176485_1]

113. Diaminohydroxyphosphoribosylaminopryrimidine deaminase (25drapp), EC 3.5.4.26
   2,5-Diamino-6-(ribosylamino)-4-(3H)-pyrimidinone 5'-phosphate + H+ + H2O -> 5-Amino-6-(5'-phosphoribosylamino)uracil + Ammonium  (cytosol)
   Genes: ribD [WP_014576043_1] or KQ249_RS13810 [WP_014577291_1]

114. 5-amino-6-(5-phosphoribosylamino)uracil reductase, EC 1.1.1.193
   5-Amino-6-(5'-phosphoribosylamino)uracil + H+ + NADPH -> 5-Amino-6-(5'-phosphoribitylamino)uracil + NADP+  (cytosol)
   Genes: ribD [WP_014576043_1] or KQ249_RS13810 [WP_014577291_1]

115. Pyrimidine phosphatase, EC 3.1.3.-
   5-Amino-6-(5'-phosphoribitylamino)uracil + H2O -> 4-(1-D-Ribitylamino)-5-aminouracil + Phosphate  (cytosol)

116. GTP diphosphokinase, EC 2.7.6.5
   ATP + GTP -> AMP + Guanosine 3'-diphosphate 5'-triphosphate + H+  (cytosol)
   Genes: relA [WP_008176168_1]

117. Guanosine-5'-triphosphate,3'-diphosphate diphosphatase, EC 3.6.1.40
   Guanosine 3'-diphosphate 5'-triphosphate + H2O -> H+ + Phosphate + Guanosine 3',5'-bis(diphosphate)  (cytosol)
   Genes: ppx [WP_008169902_1]

118. Guanosine-3',5'-bis(diphosphate) 3'-diphosphatase, EC 3.1.7.2
   H2O + Guanosine 3',5'-bis(diphosphate) -> GDP + Diphosphate  (cytosol)
   Genes: KQ249_RS05595 [WP_014575900_1]

119. Hydroxyethylthiazole kinase, EC 2.7.1.50
   4-Methyl-5-(2-hydroxyethyl)-thiazole + ATP -> 4-Methyl-5-(2-phosphoethyl)-thiazole + ADP + H+  (cytosol)

120. Hydroxymethylpyrimidine kinase (ATP), EC 2.7.1.49
   4-Amino-5-hydroxymethyl-2-methylpyrimidine + ATP -> 4-Amino-2-methyl-5-phosphomethylpyrimidine + ADP + H+  (cytosol)
   Genes: thiE [WP_014575936_1] or WP_041645684.1 or thiD [WP_081449807_1]

121. Lipoyl(octanoyl) transferase
   H+ + Octanoyl-ACP (n-C8:0ACP) -> Acyl carrier protein + Octanoate (protein bound)  (cytosol)
   Genes: lipB [WP_014576131_1]

122. 3-methyl-2-oxobutanoate hydroxymethyltransferase, EC 2.1.2.11
   3-Methyl-2-oxobutanoate + H2O + 5,10-Methylenetetrahydrofolate -> 2-Dehydropantoate + 5,6,7,8-Tetrahydrofolate  (cytosol)
   Genes: panB [WP_008169652_1]

123. 2-dehydropantoate 2-reductase, EC 1.1.1.169
   2-Dehydropantoate + H+ + NADPH -> NADP+ + (R)-Pantoate  (cytosol)
   Genes: KQ249_RS10695 [WP_014576744_1] or KQ249_RS03435 [WP_041645945_1]

124. NAD diphosphatase, EC 3.6.1.9
   H2O + NAD+ -> AMP + 2 H+ + NMN  (cytosol)
   Genes: ligA [WP_014576934_1] or nudC [WP_041645010_1]

125. Nicotinamide-nucleotide adenylyltransferase, EC 2.7.7.18
   ATP + H+ + NMN -> NAD+ + Diphosphate  (cytosol)
   Genes: nadD [WP_014576127_1]

126. NAD kinase, EC 2.7.1.23
   ATP + NAD+ -> ADP + H+ + NADP+  (cytosol)
   Genes: KQ249_RS09420 [WP_008170512_1]

127. NAD nucleosidase, EC 3.5.1.-
   H2O + NAD+ -> ADPribose + H+ + Nicotinamide  (cytosol)

128. Nicotinamidase, EC 3.5.1.19
   H2O + Nicotinamide -> Nicotinate + Ammonium  (cytosol)
   Genes: KQ249_RS17110 [WP_014577884_1]

129. NAD synthase (nh3), EC 6.3.1.5
   ATP + Deamino-NAD+ + Ammonium -> AMP + H+ + NAD+ + Diphosphate  (cytosol)
   Genes: KQ249_RS06735 [WP_041644955_1]

130. Naphthoate synthase, EC 4.1.3.36
   O-Succinylbenzoyl-CoA -> CoA + 1,4-Dihydroxy-2-naphthoate  (cytosol)
   Genes: KQ249_RS10790 [WP_014576759_1] or KQ249_RS03930 [WP_014579249_1]

131. Phosphopantothenoylcysteine decarboxylase, EC 4.1.1.36
   N-((R)-4-Phosphopantothenoyl)-L-cysteine + H+ -> CO2 + Pantetheine 4'-phosphate  (cytosol)
   Genes: coaBC [WP_014578509_1]

132. Pantetheine-phosphate adenylyltransferase, EC 2.7.7.3
   ATP + H+ + Pantetheine 4'-phosphate -> Dephospho-CoA + Diphosphate  (cytosol)
   Genes: coaD [WP_014578518_1]

133. Dephospho-CoA kinase, EC 2.7.1.24
   ATP + Dephospho-CoA -> ADP + CoA + H+  (cytosol)
   Genes: coaE [WP_014577715_1]

134. Ribosylnicotinamide kinase, EC 2.7.1.22
   ATP + N Ribosylnicotinamide C11H15N2O5 -> ADP + H+ + NMN  (cytosol)
   Genes: KQ249_RS16890 [WP_014577842_1]

135. Tyrosine lyase, EC 4.1.99.19
   S-Adenosyl-L-methionine + NADPH + L-Tyrosine -> P-Cresol + 5'-Deoxyadenosine + Dehydroglycine + H+ + L-Methionine + NADP+  (cytosol)
   Genes: KQ249_RS20365 [WP_014578475_1]

Genes: KQ249_RS14550, thrC, pabC, mltG, pabB, glyA, ltaE, ubiE, KQ249_RS12870, rraA, thiC, ribD, KQ249_RS13810, panP, WP_014576279.1, KQ249_RS05235, mobB, mobA, fdhD, bioB, ispE, KQ249_RS00105, moaA, moaC, pqqE, KQ249_RS12945, hemN, WP_169702201.1, ribBA, KQ249_RS07055, folM, folC, KQ249_RS01185, KQ249_RS07210, folB, folP, ispA, rpsA, KQ249_RS04600, recQ, KQ249_RS14690, KQ249_RS06435, KQ249_RS07005, coaE, KQ249_RS10695, KQ249_RS03435, ispC, dxs, gap, KQ249_RS00335, KQ249_RS05255, KQ249_RS03320, hemH, KQ249_RS17825, ribF, KQ249_RS17360, hemL, gshA, hemA, gluQRS, gltX, gorA, KQ249_RS20270, ggt, gshB, WP_169702200.1, ribA, ppx, relA, ubiA, cyoE, hemC, thiE, WP_041645684.1, thiD, folK, WP_169702202.1, KQ249_RS11605, ispH, lipB, lipA, ispG, KQ249_RS03640, ispF, ispD, KQ249_RS05230, panB, moaB, KQ249_RS05225, KQ249_RS07720, ligA, nudC, KQ249_RS09420, KQ249_RS06735, nadD, KQ249_RS17110, nadC, KQ249_RS10790, KQ249_RS03930, ispB, serC, ubiD, ubiB, panC, pdxH, KQ249_RS16655, pdxA, pdxJ, pdxB, KQ249_RS05910, hemB, coaBC, KQ249_RS05595, hemJ, prmB, coaD, nadA, ribH, KQ249_RS15460, KQ249_RS16890, KQ249_RS19030, sufD, sufC, sufB, KQ249_RS19015, KQ249_RS19020, fghA, WP_014577176.1, thiS, thiI, thiL, KQ249_RS20365, uppS, KQ249_RS05265, KQ249_RS05270, hemE